Biosynthesis of unsaturated fatty acids in Propionibacterium acnes TypeIA2 P.acn17
Subsystem of Path2Models BMID000000141752, a genome-scale metabolic model of Propionibacterium acnes TypeIA2 P.acn17. It holds 9 reactions and 11 genes.
The model assigns no subsystems; reactions are grouped by the KEGG pathway of their KEGG reaction, so a group may be only a fragment of its pathway. Arrows are two-way because the pipeline did not curate directions.

1. R07765, EC 1.3.1.93
   H(+) + NADH(2-) + (2E)-Octadecenoyl-[acp] <=> Octadecanoyl-[acyl-carrier protein] + NAD(+)  (intracellular)
   Genes: TIA2EST22_07685

2. R07764, EC 4.2.1.134
   H2O + (2E)-Octadecenoyl-[acp] <=> 3-Hydroxyoctadecanoyl-[acp]  (intracellular)
   Genes: TIA2EST22_11335

3. R07763, EC 1.1.1.100
   H(+) + 3-Oxostearoyl-[acp] + NADPH <=> 3-Hydroxyoctadecanoyl-[acp] + NADP(+)  (intracellular)
   Genes: TIA2EST22_07690 or TIA2EST22_08900 or TIA2EST22_11325

4. R07759, EC 1.1.1.-, 1.1.1.211, 1.1.1.330
   H(+) + 3-oxooctadecanoyl-CoA(4-) + NADPH <=> 3-hydroxyoctadecanoyl-CoA(4-) + NADP(+)  (intracellular)
   Genes: TIA2EST22_07690 or TIA2EST22_08900 or TIA2EST22_11325

5. R07760, EC 4.2.1.-, 4.2.1.134, 4.2.1.17, 4.2.1.74
   H2O + trans-2-octadecenoyl-CoA(4-) <=> 3-hydroxyoctadecanoyl-CoA(4-)  (intracellular)

6. R07762, EC 2.3.1.179, 2.3.1.199, 2.3.1.41
   CO(2) + 3-Oxostearoyl-[acp] + holo-[acyl-carrier protein] <=> carboxyacetyl-[acyl-carrier protein] + palmitoyl-[acyl-carrier protein]  (intracellular)
   Genes: TIA2EST22_04880 or TIA2EST22_11350

7. Stearoyl-CoA hydrolase, EC 3.1.2.2, 3.1.2.20
   H2O + stearoyl-CoA(4-) <=> H(+) + CoA + stearate  (intracellular)
   Genes: TIA2EST22_05120

8. Oleoyl-CoA hydrolase, EC 3.1.2.-, 3.1.2.2, 3.1.2.20
   H2O + oleoyl-CoA(4-) <=> H(+) + CoA + oleate  (intracellular)
   Genes: TIA2EST22_05120

9. Palmitoyl-CoA hydrolase, EC 3.1.2.2, 3.1.2.22
   H2O + palmitoyl-CoA <=> H(+) + palmitate + CoA  (intracellular)
   Genes: TIA2EST22_05120 or TIA2EST22_08010 or TIA2EST22_10950 or MetaCyc_GJTL_1589_MONOMER

Genes: TIA2EST22_07685, TIA2EST22_11335, TIA2EST22_04880, TIA2EST22_11350, TIA2EST22_07690, TIA2EST22_08900, TIA2EST22_11325, TIA2EST22_05120, TIA2EST22_08010, TIA2EST22_10950, MetaCyc_GJTL_1589_MONOMER